SRR9205634.asm1 (Gibbons-Lab/2021_microbiome_course_data): Valine, leucine, and isoleucine metabolism
Organism: an organism or community that the file does not name
20 reactions and 15 genes.
The model file names no subsystems; reactions are grouped by the subsystem or pathway that their identifiers have in BiGG, VMH, KEGG or MetaCyc, so a group may be only a fragment of its pathway.

reaction | equation | compartment | EC | gene rule | PMID
DHAD1: Dihydroxy-acid dehydratase (2,3-dihydroxy-3-methylbutanoate) | (R)-2,3-Dihydroxy-3-methylbutanoate => 3-Methyl-2-oxobutanoate + H2O | cytosol | 4.2.1.9 | k141_12_32 | -
IPPS: 2-isopropylmalate synthase | 3-Methyl-2-oxobutanoate + Acetyl-CoA + H2O => 3-Carboxy-3-hydroxy-4-methylpentanoate + CoA + H+ | cytosol | 2.3.3.13 | k141_12_25 or k141_12_28 | -
IPPMIb: 2-isopropylmalate hydratase | 2-Isopropylmaleate + H2O <=> 3-Carboxy-3-hydroxy-4-methylpentanoate | cytosol | 4.2.1.33 | k141_12_26 or k141_12_27 or (k141_12_26 and k141_12_27) | -
VALTA: Valine transaminase | 2-Oxoglutarate + L-Valine <=> 3-Methyl-2-oxobutanoate + L-Glutamate | cytosol | 2.6.1.42, 2.6.1.6 | k141_22_52 or k141_23_102 | -
VPAMTr: Valine-pyruvate aminotransferase | 3-Methyl-2-oxobutanoate + L-Alanine <=> Pyruvate + L-Valine | cytosol | 2.6.1.66 | k141_15_157 | -
ACHBS: 2-aceto-2-hydroxybutanoate synthase | 2-Oxobutanoate + H+ + Pyruvate => (S)-2-Aceto-2-hydroxybutanoate + CO2 | cytosol | 2.2.1.6 | k141_12_33 | -
KARA2: Ketol-acid reductoisomerase (2-Acetolactate) | (S)-2-Aceto-2-hydroxybutanoate + H+ + NADPH <=> (R)-2,3-Dihydroxy-3-methylpentanoate + NADP+ | cytosol | 1.1.1.86 | k141_12_35 | -
DHAD2: Dihydroxy-acid dehydratase (2,3-dihydroxy-3-methylpentanoate) | (R)-2,3-Dihydroxy-3-methylpentanoate => (S)-3-Methyl-2-oxopentanoate + H2O | cytosol | 4.2.1.9 | k141_12_32 | -
ILETA: Isoleucine transaminase | 2-Oxoglutarate + L-Isoleucine <=> (S)-3-Methyl-2-oxopentanoate + L-Glutamate | cytosol | 2.6.1.42 | k141_22_52 | -
LEUTA: Leucine transaminase | 2-Oxoglutarate + L-Leucine <=> 4-Methyl-2-oxopentanoate + L-Glutamate | cytosol | 2.6.1.42, 2.6.1.6, 2.6.1.67 | k141_22_52 | -
ACLS: Acetolactate synthase | H+ + 2 Pyruvate => (S)-2-Acetolactate + CO2 | cytosol | 2.2.1.6 | k141_12_33 | -
KARA1: Ketol-acid reductoisomerase (2,3-dihydroxy-3-methylbutanoate) | (R)-2,3-Dihydroxy-3-methylbutanoate + NADP+ <=> (S)-2-Acetolactate + H+ + NADPH | cytosol | 1.1.1.383, 1.1.1.86 | k141_12_35 | -
IBHH | 2 methylbutyraldehyde + NADH <=> H+ + Isobutanol + NAD+ | cytosol | - | k141_15_87 or k141_46_74 | -
IPMD: 3-isopropylmalate dehydrogenase | 3-Carboxy-2-hydroxy-4-methylpentanoate + NAD+ => 3-Carboxy-4-methyl-2-oxopentanoate + H+ + NADH | cytosol | 1.1.1.85 | k141_12_29 | -
OMCDC: 2-Oxo-4-methyl-3-carboxypentanoate decarboxylation | 3-Carboxy-4-methyl-2-oxopentanoate + H+ => 4-Methyl-2-oxopentanoate + CO2 | cytosol | 1.1.1.85 | k141_12_29 or k141_22_52 (can also be spontaneous) | -
IPPMIa: 3-isopropylmalate dehydratase | 3-Carboxy-2-hydroxy-4-methylpentanoate <=> 2-Isopropylmaleate + H2O | cytosol | 4.2.1.33 | k141_12_26 or k141_12_27 or (k141_12_26 and k141_12_27) | -
MB2CFO | FAD + 2-methylbutanoyl-CoA => Trans-2-Methylbut-2-enoyl-CoA + FADH2 + 4 H+ | cytosol | - | k141_23_154 | -
MMSAD1: Methylmalonate semialdehyde dehydrogenase | 2-Methyl-3-oxopropanoate + CoA + NAD+ => CO2 + NADH + Propanoyl-CoA | cytosol | 1.2.1.27 | - | -
THRD_L: L-threonine deaminase | L-Threonine => 2-Oxobutanoate + Ammonium | cytosol | 4.3.1.19 | k141_12_33 or k141_15_159 | -
ilvg: Isoleucine biosynthesi step i | 2-Oxobutanoate + Hydroxy ethyl Thiamin diphosphate => (S)-2-Aceto-2-hydroxybutanoate + Thiamine diphosphate | cytosol | - | k141_12_33 | -

Genes: k141_12_33, k141_12_32, k141_15_87, k141_46_74, k141_22_52, k141_12_29, k141_12_26, k141_12_27, k141_12_25, k141_12_28, k141_12_35, k141_23_154, k141_15_159, k141_23_102, k141_15_157